# Metabolic pathways - Delftia sp. UGAL515B_04 (part 1 of 2)
KEGG pathway delu01100
Organism: Delftia sp. UGAL515B_04 (Prokaryotes > Bacteria > Betaproteobacteria > Delftia)
Genes are placed on KEGG's reference pathway by orthology. The organism may not use every step.
Only part of this genome's gene assignments is listed here.
Class: Pathway map

De novo purine biosynthesis, PRPP + glutamine => IMP (module M00048, complete in this genome):
(1) 5-Phospho-alpha-D-ribose 1-diphosphate + L-Glutamine <=> 5-Phosphoribosylamine. 5-Phosphoribosylamine + Diphosphate + L-Glutamate <=> L-Glutamine + 5-Phospho-alpha-D-ribose 1-diphosphate + H2O (R01072, EC 2.4.2.14). Catalysed by amidophosphoribosyltransferase: purF (OK021_15810).
(2) 5-Phosphoribosylamine <=> 5'-Phosphoribosylglycinamide. Reaction R04144.
(3) 5'-Phosphoribosylglycinamide <=> 5'-Phosphoribosyl-N-formylglycinamide. Reaction R04325 or R06974.
(4) 5'-Phosphoribosyl-N-formylglycinamide <=> 2-(Formamido)-N1-(5'-phosphoribosyl)acetamidine. ATP + 5'-Phosphoribosyl-N-formylglycinamide + L-Glutamine + H2O <=> ADP + Orthophosphate + 2-(Formamido)-N1-(5'-phosphoribosyl)acetamidine + L-Glutamate (R04463, EC 6.3.5.3). Catalysed by phosphoribosylformylglycinamidine synthase: purL (OK021_15375).
(5) 2-(Formamido)-N1-(5'-phosphoribosyl)acetamidine <=> Aminoimidazole ribotide. ATP + 2-(Formamido)-N1-(5'-phosphoribosyl)acetamidine <=> ADP + Orthophosphate + Aminoimidazole ribotide (R04208, EC 6.3.3.1). Catalysed by phosphoribosylformylglycinamidine cyclo-ligase: purM (OK021_27665).
(6) Aminoimidazole ribotide <=> 5-Carboxyamino-1-(5-phospho-D-ribosyl)imidazole. Reaction R07404.
(7) 5-Carboxyamino-1-(5-phospho-D-ribosyl)imidazole <=> 1-(5-Phospho-D-ribosyl)-5-amino-4-imidazolecarboxylate. Reaction R07405.
(8) 1-(5-Phospho-D-ribosyl)-5-amino-4-imidazolecarboxylate <=> 1-(5'-Phosphoribosyl)-5-amino-4-(N-succinocarboxamide)-imidazole. Reaction R04591.
(9) 1-(5'-Phosphoribosyl)-5-amino-4-(N-succinocarboxamide)-imidazole <=> 1-(5'-Phosphoribosyl)-5-amino-4-imidazolecarboxamide. 1-(5'-Phosphoribosyl)-5-amino-4-(N-succinocarboxamide)-imidazole <=> Fumarate + 1-(5'-Phosphoribosyl)-5-amino-4-imidazolecarboxamide (R04559, EC 4.3.2.2). Catalysed by adenylosuccinate lyase: purB (OK021_04205).
(10) 1-(5'-Phosphoribosyl)-5-amino-4-imidazolecarboxamide <=> 1-(5'-Phosphoribosyl)-5-formamido-4-imidazolecarboxamide. 10-Formyltetrahydrofolate + 1-(5'-Phosphoribosyl)-5-amino-4-imidazolecarboxamide <=> Tetrahydrofolate + 1-(5'-Phosphoribosyl)-5-formamido-4-imidazolecarboxamide (R04560, EC 2.1.2.3). Catalysed by phosphoribosylaminoimidazolecarboxamide formyltransferase / IMP cyclohydrolase: purH (OK021_00330).
(11) 1-(5'-Phosphoribosyl)-5-formamido-4-imidazolecarboxamide <=> IMP. IMP + H2O <=> 1-(5'-Phosphoribosyl)-5-formamido-4-imidazolecarboxamide (R01127, EC 3.5.4.10). Catalysed by phosphoribosylaminoimidazolecarboxamide formyltransferase / IMP cyclohydrolase: purH.

Lysine biosynthesis, succinyl-DAP pathway, aspartate => lysine (module M00016, complete in this genome):
(1) L-Aspartate <=> 4-Phospho-L-aspartate. Reaction R00480.
(2) 4-Phospho-L-aspartate <=> L-Aspartate 4-semialdehyde. L-Aspartate 4-semialdehyde + Orthophosphate + NADP+ <=> 4-Phospho-L-aspartate + NADPH + H+ (R02291, EC 1.2.1.11). Catalysed by aspartate-semialdehyde dehydrogenase: asd (OK021_13210).
(3) L-Aspartate 4-semialdehyde <=> (2S,4S)-4-Hydroxy-2,3,4,5-tetrahydrodipicolinate. Reaction R10147.
(4) (2S,4S)-4-Hydroxy-2,3,4,5-tetrahydrodipicolinate <=> 2,3,4,5-Tetrahydrodipicolinate. 2,3,4,5-Tetrahydrodipicolinate + NAD+ + H2O <=> (2S,4S)-4-Hydroxy-2,3,4,5-tetrahydrodipicolinate + NADH + H+ (R04198, EC 1.17.1.8). Catalysed by 4-hydroxy-tetrahydrodipicolinate reductase: dapB (OK021_05345). Alternatively: 2,3,4,5-Tetrahydrodipicolinate + NADP+ + H2O <=> (2S,4S)-4-Hydroxy-2,3,4,5-tetrahydrodipicolinate + NADPH + H+ (R04199, EC 1.17.1.8). Catalysed by 4-hydroxy-tetrahydrodipicolinate reductase: dapB.
(5) 2,3,4,5-Tetrahydrodipicolinate <=> N-Succinyl-2-L-amino-6-oxoheptanedioate. Succinyl-CoA + 2,3,4,5-Tetrahydrodipicolinate + H2O <=> CoA + N-Succinyl-2-L-amino-6-oxoheptanedioate (R04365, EC 2.3.1.117). Catalysed by 2,3,4,5-tetrahydropyridine-2,6-dicarboxylate N-succinyltransferase: dapD (OK021_21115).
(6) N-Succinyl-2-L-amino-6-oxoheptanedioate <=> N-Succinyl-LL-2,6-diaminoheptanedioate. Reaction R04475.
(7) N-Succinyl-LL-2,6-diaminoheptanedioate <=> LL-2,6-Diaminoheptanedioate. N-Succinyl-LL-2,6-diaminoheptanedioate + H2O <=> Succinate + LL-2,6-Diaminoheptanedioate (R02734, EC 3.5.1.18). Catalysed by succinyl-diaminopimelate desuccinylase: dapE (OK021_21125).
(8) LL-2,6-Diaminoheptanedioate <=> meso-2,6-Diaminoheptanedioate (R02735, EC 5.1.1.7). Catalysed by diaminopimelate epimerase: dapF (OK021_00910).
(9) meso-2,6-Diaminoheptanedioate <=> L-Lysine. Reaction R00451.

Methylcitrate cycle (module M00982, complete in this genome):
(1) Oxaloacetate + Propanoyl-CoA <=> 2-Methylcitrate. 2-Methylcitrate + CoA <=> Propanoyl-CoA + Oxaloacetate + H2O (R00931, EC 2.3.3.5). Catalysed by 2-methylcitrate synthase: prpC (OK021_09940).
(2) 2-Methylcitrate <=> 2-Methyl-trans-aconitate. 2-Methylcitrate <=> 2-Methyl-trans-aconitate + H2O (R11263, EC 4.2.1.117). Catalysed by 2-methylcitrate dehydratase (2-methyl-trans-aconitate forming): acnD (OK021_09945).
(3) 2-Methyl-trans-aconitate <=> (Z)-But-2-ene-1,2,3-tricarboxylate (R11264, EC 5.3.3.-). Catalysed by 2-methylaconitate isomerase: prpF (OK021_21255).
(4) (Z)-But-2-ene-1,2,3-tricarboxylate <=> (2S,3R)-3-Hydroxybutane-1,2,3-tricarboxylate. (2S,3R)-3-Hydroxybutane-1,2,3-tricarboxylate <=> (Z)-But-2-ene-1,2,3-tricarboxylate + H2O (R04425, EC 4.2.1.99). Catalysed by aconitate hydratase 2 / 2-methylisocitrate dehydratase: acnB (OK021_26380).
(5) (2S,3R)-3-Hydroxybutane-1,2,3-tricarboxylate <=> Succinate. (2S,3R)-3-Hydroxybutane-1,2,3-tricarboxylate <=> Pyruvate + Succinate (R00409, EC 4.1.3.30). Catalysed by isocitrate/methylisocitrate lyase: aceA (OK021_16685).
(6) Succinate <=> Fumarate. Reaction R02164.
(7) Fumarate <=> (S)-Malate. Reaction R01082.
(8) (S)-Malate <=> Oxaloacetate. Reaction R00342 or R00361.

Citrate cycle, first carbon oxidation, oxaloacetate => 2-oxoglutarate (module M00010, complete in this genome):
(1) Oxaloacetate + Acetyl-CoA <=> Citrate. Citrate + CoA <=> Acetyl-CoA + H2O + Oxaloacetate (R00351, EC 2.3.3.5). Catalysed by 2-methylcitrate synthase: prpC.
(2) Citrate <=> Isocitrate. Citrate <=> cis-Aconitate + H2O (R01325, EC 4.2.1.3). Catalysed by aconitate hydratase 2 / 2-methylisocitrate dehydratase: acnB. Then: Isocitrate <=> cis-Aconitate + H2O (R01900, EC 4.2.1.3). Catalysed by aconitate hydratase 2 / 2-methylisocitrate dehydratase: acnB. Alternatively: Citrate <=> Isocitrate (R01324, EC 4.2.1.3). Catalysed by aconitate hydratase 2 / 2-methylisocitrate dehydratase: acnB.
(3) Isocitrate <=> 2-Oxoglutarate. Reaction R01899 then R00268 or R00267 or R00709.

UDP-MurNAc biosynthesis, Fru-6P => UDP-MurNAc (module M00995, complete in this genome):
(1) D-Fructose 6-phosphate <=> D-Glucosamine 6-phosphate. L-Glutamine + D-Fructose 6-phosphate <=> L-Glutamate + D-Glucosamine 6-phosphate (R00768, EC 2.6.1.16). Catalysed by glutamine---fructose-6-phosphate transaminase (isomerizing): glmS (OK021_09495).
(2) D-Glucosamine 6-phosphate <=> alpha-D-Glucosamine 1-phosphate. Reaction R02060.
(3) alpha-D-Glucosamine 1-phosphate <=> N-Acetyl-alpha-D-glucosamine 1-phosphate. Acetyl-CoA + alpha-D-Glucosamine 1-phosphate <=> CoA + N-Acetyl-alpha-D-glucosamine 1-phosphate (R05332, EC 2.3.1.157). Catalysed by bifunctional UDP-N-acetylglucosamine pyrophosphorylase / glucosamine-1-phosphate N-acetyltransferase: glmU (OK021_09475).
(4) N-Acetyl-alpha-D-glucosamine 1-phosphate <=> UDP-N-acetyl-alpha-D-glucosamine. UTP + N-Acetyl-alpha-D-glucosamine 1-phosphate <=> Diphosphate + UDP-N-acetyl-alpha-D-glucosamine (R00416, EC 2.7.7.23). Catalysed by bifunctional UDP-N-acetylglucosamine pyrophosphorylase / glucosamine-1-phosphate N-acetyltransferase: glmU.
(5) UDP-N-acetyl-alpha-D-glucosamine <=> UDP-N-acetyl-3-(1-carboxyvinyl)-D-glucosamine. Phosphoenolpyruvate + UDP-N-acetyl-alpha-D-glucosamine <=> UDP-N-acetyl-3-(1-carboxyvinyl)-D-glucosamine + Orthophosphate (R00660, EC 2.5.1.7). Catalysed by UDP-N-acetylglucosamine 1-carboxyvinyltransferase: murA (OK021_11620).
(6) UDP-N-acetyl-3-(1-carboxyvinyl)-D-glucosamine <=> UDP-N-acetylmuramate. Reaction R03191 or R03192.

Isoleucine biosynthesis, threonine => 2-oxobutanoate => isoleucine (module M00570, complete in this genome):
(1) L-Threonine <=> 2-Oxobutanoate. Reaction R00996.
(2) 2-Oxobutanoate <=> (S)-2-Aceto-2-hydroxybutanoate. Pyruvate + 2-Oxobutanoate <=> (S)-2-Aceto-2-hydroxybutanoate + CO2 (R08648, EC 2.2.1.6). Catalysed by acetolactate synthase I/III small subunit: ilvN (OK021_15285).
(3) (S)-2-Aceto-2-hydroxybutanoate <=> (R)-3-Hydroxy-3-methyl-2-oxopentanoate (R05069, EC 1.1.1.86). Catalysed by ketol-acid reductoisomerase: ilvC (OK021_15290).
(4) (R)-3-Hydroxy-3-methyl-2-oxopentanoate => (R)-2,3-Dihydroxy-3-methylpentanoate. (R)-2,3-Dihydroxy-3-methylpentanoate + NADP+ <=> (R)-3-Hydroxy-3-methyl-2-oxopentanoate + NADPH + H+ (R05068, EC 1.1.1.86). Catalysed by ketol-acid reductoisomerase: ilvC.
(5) (R)-2,3-Dihydroxy-3-methylpentanoate <=> (S)-3-Methyl-2-oxopentanoic acid. Reaction R05070.
(6) (S)-3-Methyl-2-oxopentanoic acid <=> L-Isoleucine. Reaction R02199.

Arginine biosynthesis, ornithine => arginine (module M00844, complete in this genome):
(1) Carbamoyl phosphate + L-Ornithine <=> L-Citrulline. Carbamoyl phosphate + L-Ornithine <=> Orthophosphate + L-Citrulline (R01398, EC 2.1.3.3). Catalysed by ornithine carbamoyltransferase: argF (OK021_27700).
(2) L-Citrulline + L-Aspartate <=> N-(L-Arginino)succinate. ATP + L-Citrulline + L-Aspartate <=> AMP + Diphosphate + N-(L-Arginino)succinate (R01954, EC 6.3.4.5). Catalysed by argininosuccinate synthase: argG (OK021_15775).
(3) N-(L-Arginino)succinate <=> L-Arginine + Fumarate. N-(L-Arginino)succinate <=> Fumarate + L-Arginine (R01086, EC 4.3.2.1). Catalysed by argininosuccinate lyase: argH (OK021_12740).

Cysteine biosynthesis, serine => cysteine (module M00021, complete in this genome):
(1) L-Serine <=> O-Acetyl-L-serine. L-Serine + Acetyl-CoA <=> O-Acetyl-L-serine + CoA (R00586, EC 2.3.1.30). Catalysed by serine O-acetyltransferase: cysE (OK021_27055).
(2) O-Acetyl-L-serine + Hydrogen sulfide <=> L-Cysteine. O-Acetyl-L-serine + Hydrogen sulfide <=> L-Cysteine + Acetate (R00897, EC 2.5.1.47). Catalysed by cysteine synthase: cysK (OK021_00970).

Adenine ribonucleotide biosynthesis, IMP => ADP,ATP (module M00049, complete in this genome):
(1) IMP <=> N6-(1,2-Dicarboxyethyl)-AMP. Reaction R01135.
(2) N6-(1,2-Dicarboxyethyl)-AMP <=> AMP. N6-(1,2-Dicarboxyethyl)-AMP <=> Fumarate + AMP (R01083, EC 4.3.2.2). Catalysed by adenylosuccinate lyase: purB.
(3) AMP => ADP. Reaction R00127 or R00333.
(4) ADP <=> ATP. ATP + NDP <=> ADP + Nucleoside triphosphate (R00331, EC 2.7.4.6). Catalysed by nucleoside-diphosphate kinase: ndk (OK021_14490).

Glutathione biosynthesis, glutamate => glutathione (module M00118, complete in this genome):
(1) L-Glutamate <=> gamma-L-Glutamyl-L-cysteine. ATP + L-Glutamate + L-Cysteine <=> ADP + Orthophosphate + gamma-L-Glutamyl-L-cysteine (R00894, EC 6.3.2.2). Catalysed by glutamate---cysteine ligase: gshA (OK021_05290), gshA (OK021_26190).
(2) gamma-L-Glutamyl-L-cysteine <=> Glutathione. ATP + gamma-L-Glutamyl-L-cysteine + Glycine <=> ADP + Orthophosphate + Glutathione (R00497, EC 6.3.2.3). Catalysed by glutathione synthase: gshB (OK021_05275).

Proline degradation, proline => glutamate (module M00970, complete in this genome):
(1) L-Proline <=> (S)-1-Pyrroline-5-carboxylate. L-Proline + Quinone <=> (S)-1-Pyrroline-5-carboxylate + Hydroquinone (R01253, EC 1.5.5.2). Catalysed by RHH-type transcriptional regulator, proline utilization regulon repressor / proline dehydrogenase / delta 1-pyrroline-5-carboxylate dehydrogenase: putA (OK021_09280).
(2) (S)-1-Pyrroline-5-carboxylate <=> L-Glutamate 5-semialdehyde. L-Glutamate 5-semialdehyde <=> (S)-1-Pyrroline-5-carboxylate + H2O (R03314). Non-enzymatic.
(3) L-Glutamate 5-semialdehyde <=> L-Glutamate. L-Glutamate 5-semialdehyde + NADP+ + H2O <=> L-Glutamate + NADPH + H+ (R13148, EC 1.2.1.88). Catalysed by RHH-type transcriptional regulator, proline utilization regulon repressor / proline dehydrogenase / delta 1-pyrroline-5-carboxylate dehydrogenase: putA.

Heme biosynthesis, plants and bacteria, glutamate => heme (module M00121, partly present):
(1) L-Glutamate <=> L-Glutamyl-tRNA(Glu). tRNA(Glu) + L-Glutamate + ATP <=> L-Glutamyl-tRNA(Glu) + Diphosphate + AMP (R05578, EC 6.1.1.17). Catalysed by glutamyl-tRNA synthetase: gltX (OK021_15820).
(2) L-Glutamyl-tRNA(Glu) <=> (S)-4-Amino-5-oxopentanoate. L-Glutamyl-tRNA(Glu) + NADPH + H+ <=> (S)-4-Amino-5-oxopentanoate + tRNA(Glu) + NADP+ (R04109, EC 1.2.1.70). Catalysed by glutamyl-tRNA reductase: hemA (OK021_11915).
(3) (S)-4-Amino-5-oxopentanoate <=> 5-Aminolevulinate. Reaction R02272.
(4) 5-Aminolevulinate <=> Porphobilinogen. 2 5-Aminolevulinate <=> Porphobilinogen + 2 H2O (R00036, EC 4.2.1.24). Catalysed by porphobilinogen synthase: hemB (OK021_07865).
(5) Porphobilinogen <=> Hydroxymethylbilane. 4 Porphobilinogen + H2O <=> Hydroxymethylbilane + 4 Ammonia (R00084, EC 2.5.1.61). Catalysed by hydroxymethylbilane synthase: hemC (OK021_27435).
(6) Hydroxymethylbilane <=> Uroporphyrinogen III. Reaction R03165.
(7) Uroporphyrinogen III <=> Coproporphyrinogen III. Uroporphyrinogen III <=> Coproporphyrinogen III + 4 CO2 (R03197, EC 4.1.1.37). Catalysed by uroporphyrinogen decarboxylase: hemE (OK021_08490).
(8) Coproporphyrinogen III <=> Protoporphyrinogen IX. Coproporphyrinogen III + Oxygen <=> Protoporphyrinogen IX + 2 CO2 + 2 H2O (R03220, EC 1.3.3.3). Catalysed by coproporphyrinogen III oxidase: hemF (OK021_21495). Alternatively: Coproporphyrinogen III + 2 S-Adenosyl-L-methionine <=> Protoporphyrinogen IX + 2 CO2 + 2 L-Methionine + 2 5'-Deoxyadenosine (R06895, EC 1.3.98.3). Catalysed by oxygen-independent coproporphyrinogen III oxidase: hemN (OK021_25140).
(9) Protoporphyrinogen IX <=> Protoporphyrin. Reaction R03222 or R09489 or R12605.
(10) Protoporphyrin <=> Heme. Reaction R00310.

Deoxyribonucleotide biosynthesis, ADP/GDP/CDP/UDP => dATP/dGTP/dCTP/dUTP (module M00053, partly present):
(1) ADP <=> dADP. Reaction R02017.
(2) dADP <=> dATP. ATP + dADP <=> ADP + dATP (R01137, EC 2.7.4.6). Catalysed by nucleoside-diphosphate kinase: ndk.
(3) New starting compound: GDP <=> dGDP. Reaction R02019.
(4) dGDP <=> dGTP. ATP + dGDP <=> ADP + dGTP (R01857, EC 2.7.4.6). Catalysed by nucleoside-diphosphate kinase: ndk.
(5) New starting compound: CDP <=> dCDP. Reaction R02024.
(6) dCDP <=> dCTP. ATP + dCDP <=> ADP + dCTP (R02326, EC 2.7.4.6). Catalysed by nucleoside-diphosphate kinase: ndk.
(7) New starting compound: UDP <=> dUDP. Reaction R02018.
(8) dUDP <=> dUTP. ATP + dUDP <=> ADP + dUTP (R02331, EC 2.7.4.6). Catalysed by nucleoside-diphosphate kinase: ndk.

Glycolysis, core module involving three-carbon compounds (module M00002, partly present):
(1) Glycerone phosphate <=> D-Glyceraldehyde 3-phosphate. D-Glyceraldehyde 3-phosphate <=> Glycerone phosphate (R01015, EC 5.3.1.1). Catalysed by triosephosphate isomerase (TIM): tpiA (OK021_13495).
(2) D-Glyceraldehyde 3-phosphate <=> 3-Phospho-D-glyceroyl phosphate. D-Glyceraldehyde 3-phosphate + Orthophosphate + NAD+ <=> 3-Phospho-D-glyceroyl phosphate + NADH + H+ (R01061, EC 1.2.1.12). Catalysed by glyceraldehyde 3-phosphate dehydrogenase (phosphorylating): gap (OK021_03810).
(3) 3-Phospho-D-glyceroyl phosphate <=> 3-Phospho-D-glycerate. Reaction R01512.
(4) 3-Phospho-D-glycerate <=> 2-Phospho-D-glycerate. 2-Phospho-D-glycerate <=> 3-Phospho-D-glycerate (R01518, EC 5.4.2.11). Catalysed by 2,3-bisphosphoglycerate-dependent phosphoglycerate mutase: gpmA (OK021_29805).
(5) 2-Phospho-D-glycerate <=> Phosphoenolpyruvate. Reaction R00658.
(6) Phosphoenolpyruvate <=> Pyruvate. ATP + Pyruvate <=> ADP + Phosphoenolpyruvate (R00200, EC 2.7.1.40). Catalysed by pyruvate kinase: pyk (OK021_03855).

Pyrimidine deoxyribonucleotide biosynthesis, UDP => dTTP (module M00938, partly present):
(1) UDP <=> dUDP. Reaction R02018.
(2) dUDP <=> dUTP. Reaction R02331 (ndk), as in step 8 of module M00053.
(3) dUTP <=> dUMP. dUTP + H2O <=> dUMP + Diphosphate (R02100, EC 3.6.1.23). Catalysed by dUTP diphosphatase: dut (OK021_13890).
(4) dUMP <=> dTMP. Reaction R02101 or R06613.
(5) dTMP <=> dTDP. ATP + dTMP <=> ADP + dTDP (R02094, EC 2.7.4.9). Catalysed by dTMP kinase: tmk (OK021_22490).
(6) dTDP <=> dTTP. ATP + dTDP <=> ADP + dTTP (R02093, EC 2.7.4.6). Catalysed by nucleoside-diphosphate kinase: ndk.

Ornithine biosynthesis, glutamate => ornithine (module M00028, partly present):
(1) L-Glutamate <=> N-Acetyl-L-glutamate. Acetyl-CoA + L-Glutamate <=> CoA + N-Acetyl-L-glutamate (R00259, EC 2.3.1.1). Catalysed by amino-acid N-acetyltransferase: argA (OK021_16915).
(2) N-Acetyl-L-glutamate <=> N-Acetyl-L-glutamate 5-phosphate. ATP + N-Acetyl-L-glutamate <=> ADP + N-Acetyl-L-glutamate 5-phosphate (R02649, EC 2.7.2.8). Catalysed by acetylglutamate kinase: argB (OK021_01805).
(3) N-Acetyl-L-glutamate 5-phosphate <=> N-Acetyl-L-glutamate 5-semialdehyde. N-Acetyl-L-glutamate 5-semialdehyde + Orthophosphate + NADP+ <=> N-Acetyl-L-glutamate 5-phosphate + NADPH + H+ (R03443, EC 1.2.1.38). Catalysed by N-acetyl-gamma-glutamyl-phosphate reductase: argC (OK021_04115).
(4) N-Acetyl-L-glutamate 5-semialdehyde <=> N-Acetylornithine. Reaction R02283.
(5) N-Acetylornithine <=> L-Ornithine. Reaction R00669 or R02282.

Guanine ribonucleotide biosynthesis, IMP => GDP,GTP (module M00050, partly present):
(1) IMP <=> Xanthosine 5'-phosphate. Reaction R01130.
(2) Xanthosine 5'-phosphate <=> GMP. ATP + Xanthosine 5'-phosphate + Ammonia <=> AMP + Diphosphate + GMP (R01230, EC 6.3.5.2). Catalysed by GMP synthase (glutamine-hydrolysing): guaA (OK021_23970). Alternatively: ATP + Xanthosine 5'-phosphate + L-Glutamine + H2O <=> AMP + Diphosphate + GMP + L-Glutamate (R01231, EC 6.3.5.2). Catalysed by GMP synthase (glutamine-hydrolysing): guaA.
(3) GMP <=> GDP. Reaction R00332.
(4) GDP <=> GTP. ATP + GDP <=> ADP + GTP (R00330, EC 2.7.4.6). Catalysed by nucleoside-diphosphate kinase: ndk.

Pyrimidine ribonucleotide biosynthesis, UMP => UDP/UTP,CDP/CTP (module M00052, partly present):
(1) UMP <=> UDP. ATP + UMP <=> ADP + UDP (R00158, EC 2.7.4.22). Catalysed by uridylate kinase: pyrH (OK021_14880).
(2) UDP <=> UTP. ATP + UDP <=> ADP + UTP (R00156, EC 2.7.4.6). Catalysed by nucleoside-diphosphate kinase: ndk.
(3) UTP <=> CTP. Reaction R00571 or R00573.
(4) CTP <=> CDP. ATP + CDP <=> ADP + CTP (R00570, EC 2.7.4.6). Catalysed by nucleoside-diphosphate kinase: ndk.

Glycine cleavage system (module M00621, partly present):
(1) Glycine + Lipoylprotein <=> [Protein]-S8-aminomethyldihydrolipoyllysine + CO2. Reaction R03425.
(2) [Protein]-S8-aminomethyldihydrolipoyllysine + Tetrahydrofolate <=> Dihydrolipoylprotein + 5,10-Methylenetetrahydrofolate + Ammonia (R04125, EC 2.1.2.10). Catalysed by glycine cleavage system T protein (aminomethyltransferase): gcvT (OK021_17975).
(3) Dihydrolipoylprotein <=> Lipoylprotein. Dihydrolipoylprotein + NAD+ <=> Lipoylprotein + NADH + H+ (R03815, EC 1.8.1.4). Catalysed by dihydrolipoyl dehydrogenase: lpdA (OK021_19450), lpdA (OK021_21635).
(4) From the substrate of step 2: Glycine + Tetrahydrofolate <=> Ammonia + 5,10-Methylenetetrahydrofolate. Glycine + Tetrahydrofolate + NAD+ <=> 5,10-Methylenetetrahydrofolate + Ammonia + CO2 + NADH + H+ (R01221, EC 1.4.1.27). Catalysed by dihydrolipoyl dehydrogenase: lpdA; glycine cleavage system T protein (aminomethyltransferase): gcvT.

Serine biosynthesis, glycerate-3P => serine (module M00020, partly present):
(1) 3-Phospho-D-glycerate <=> 3-Phosphonooxypyruvate. Reaction R01513.
(2) 3-Phosphonooxypyruvate <=> O-Phospho-L-serine. O-Phospho-L-serine + 2-Oxoglutarate <=> 3-Phosphonooxypyruvate + L-Glutamate (R04173, EC 2.6.1.52). Catalysed by phosphoserine aminotransferase: serC (OK021_16145).
(3) O-Phospho-L-serine <=> L-Serine. O-Phospho-L-serine + H2O <=> L-Serine + Orthophosphate (R00582, EC 3.1.3.3). Catalysed by phosphoserine phosphatase: serB (OK021_24765).

Methionine degradation (module M00035, partly present):
(1) L-Methionine <=> S-Adenosyl-L-methionine. Orthophosphate + Diphosphate + S-Adenosyl-L-methionine <=> ATP + L-Methionine + H2O (R00177, EC 2.5.1.6). Catalysed by S-adenosylmethionine synthetase: metK (OK021_11235).
(2) S-Adenosyl-L-methionine <=> S-Adenosyl-L-homocysteine. Reaction R04858.
(3) S-Adenosyl-L-homocysteine <=> L-Homocysteine. S-Adenosyl-L-homocysteine + H2O <=> Adenosine + L-Homocysteine (R00192, EC 3.13.2.1). Catalysed by adenosylhomocysteinase: ahcY (OK021_09385).
(4) L-Serine + L-Homocysteine <=> L-Cystathionine. Reaction R01290.

Further reactions:
* Acetyl-[acyl-carrier protein] + Malonyl-[acyl-carrier protein] <=> Acetoacetyl-[acp]. Acetyl-[acyl-carrier protein] + Malonyl-[acyl-carrier protein] <=> Acetoacetyl-[acp] + CO2 + Acyl-carrier protein (R04355, EC 2.3.1.179, 2.3.1.41). Catalysed by 3-oxoacyl-[acyl-carrier-protein] synthase I: fabB (OK021_02050); 3-oxoacyl-[acyl-carrier-protein] synthase II: fabF (OK021_13065).
* (3R)-3-Hydroxybutanoyl-[acyl-carrier protein] <=> But-2-enoyl-[acyl-carrier protein]. (3R)-3-Hydroxybutanoyl-[acyl-carrier protein] <=> But-2-enoyl-[acyl-carrier protein] + H2O (R04428, EC 4.2.1.59). Catalysed by 3-hydroxyacyl-[acyl-carrier protein] dehydratase / trans-2-decenoyl-[acyl-carrier protein] isomerase: fabA (OK021_02055).
* But-2-enoyl-[acyl-carrier protein] <=> Butyryl-[acp]. Butyryl-[acp] + NAD+ <=> But-2-enoyl-[acyl-carrier protein] + NADH + H+ (R04429, EC 1.3.1.9). Catalysed by enoyl-[acyl-carrier protein] reductase I: fabI (OK021_24155).
* But-2-enoyl-[acyl-carrier protein] <=> Butyryl-[acp]. Butyryl-[acp] + NADP+ <=> But-2-enoyl-[acyl-carrier protein] + NADPH + H+ (R04430, EC 1.3.1.10). Catalysed by enoyl-[acyl-carrier protein] reductase I: fabI.
* Butyryl-[acp] + Malonyl-[acyl-carrier protein] <=> 3-Oxohexanoyl-[acp]. Butyryl-[acp] + Malonyl-[acyl-carrier protein] <=> 3-Oxohexanoyl-[acp] + CO2 + Acyl-carrier protein (R04952, EC 2.3.1.179, 2.3.1.41). Catalysed by 3-oxoacyl-[acyl-carrier-protein] synthase I: fabB; 3-oxoacyl-[acyl-carrier-protein] synthase II: fabF.
* (3R)-3-Hydroxyhexanoyl-[acyl-carrier protein] <=> trans-Hex-2-enoyl-[acp]. (3R)-3-Hydroxyhexanoyl-[acyl-carrier protein] <=> trans-Hex-2-enoyl-[acp] + H2O (R04954, EC 4.2.1.59). Catalysed by 3-hydroxyacyl-[acyl-carrier protein] dehydratase / trans-2-decenoyl-[acyl-carrier protein] isomerase: fabA.
* trans-Hex-2-enoyl-[acp] <=> Hexanoyl-[acp]. Hexanoyl-[acp] + NAD+ <=> trans-Hex-2-enoyl-[acp] + NADH + H+ (R04955, EC 1.3.1.9). Catalysed by enoyl-[acyl-carrier protein] reductase I: fabI.
* trans-Hex-2-enoyl-[acp] <=> Hexanoyl-[acp]. Hexanoyl-[acp] + NADP+ <=> trans-Hex-2-enoyl-[acp] + NADPH + H+ (R04956, EC 1.3.1.10). Catalysed by enoyl-[acyl-carrier protein] reductase I: fabI.
* Hexanoyl-[acp] + Malonyl-[acyl-carrier protein] <=> 3-Oxooctanoyl-[acp]. Hexanoyl-[acp] + Malonyl-[acyl-carrier protein] <=> 3-Oxooctanoyl-[acp] + CO2 + Acyl-carrier protein (R04957, EC 2.3.1.179, 2.3.1.41). Catalysed by 3-oxoacyl-[acyl-carrier-protein] synthase I: fabB; 3-oxoacyl-[acyl-carrier-protein] synthase II: fabF.
* (3R)-3-Hydroxyoctanoyl-[acyl-carrier protein] <=> trans-Oct-2-enoyl-[acp]. (3R)-3-Hydroxyoctanoyl-[acyl-carrier protein] <=> trans-Oct-2-enoyl-[acp] + H2O (R04537, EC 4.2.1.59). Catalysed by 3-hydroxyacyl-[acyl-carrier protein] dehydratase / trans-2-decenoyl-[acyl-carrier protein] isomerase: fabA.
* trans-Oct-2-enoyl-[acp] <=> Octanoyl-[acp]. Octanoyl-[acp] + NAD+ <=> trans-Oct-2-enoyl-[acp] + NADH + H+ (R04958, EC 1.3.1.9). Catalysed by enoyl-[acyl-carrier protein] reductase I: fabI.
* trans-Oct-2-enoyl-[acp] <=> Octanoyl-[acp]. Octanoyl-[acp] + NADP+ <=> trans-Oct-2-enoyl-[acp] + NADPH + H+ (R04959, EC 1.3.1.10). Catalysed by enoyl-[acyl-carrier protein] reductase I: fabI.
* Octanoyl-[acp] + Malonyl-[acyl-carrier protein] <=> 3-Oxodecanoyl-[acp]. Octanoyl-[acp] + Malonyl-[acyl-carrier protein] <=> 3-Oxodecanoyl-[acp] + CO2 + Acyl-carrier protein (R04960, EC 2.3.1.179, 2.3.1.41). Catalysed by 3-oxoacyl-[acyl-carrier-protein] synthase I: fabB; 3-oxoacyl-[acyl-carrier-protein] synthase II: fabF.
* (3R)-3-Hydroxydecanoyl-[acyl-carrier protein] <=> trans-Dec-2-enoyl-[acp]. (3R)-3-Hydroxydecanoyl-[acyl-carrier protein] <=> trans-Dec-2-enoyl-[acp] + H2O (R04535, EC 4.2.1.59). Catalysed by 3-hydroxyacyl-[acyl-carrier protein] dehydratase / trans-2-decenoyl-[acyl-carrier protein] isomerase: fabA.
* trans-Dec-2-enoyl-[acp] <=> Decanoyl-[acp]. Decanoyl-[acp] + NAD+ <=> trans-Dec-2-enoyl-[acp] + NADH + H+ (R04961, EC 1.3.1.9). Catalysed by enoyl-[acyl-carrier protein] reductase I: fabI.
* trans-Dec-2-enoyl-[acp] <=> Decanoyl-[acp]. Decanoyl-[acp] + NADP+ <=> trans-Dec-2-enoyl-[acp] + NADPH + H+ (R04962, EC 1.3.1.10). Catalysed by enoyl-[acyl-carrier protein] reductase I: fabI.
* Decanoyl-[acp] + Malonyl-[acyl-carrier protein] <=> 3-Oxododecanoyl-[acp]. Decanoyl-[acp] + Malonyl-[acyl-carrier protein] <=> 3-Oxododecanoyl-[acp] + CO2 + Acyl-carrier protein (R04963, EC 2.3.1.179, 2.3.1.41). Catalysed by 3-oxoacyl-[acyl-carrier-protein] synthase I: fabB; 3-oxoacyl-[acyl-carrier-protein] synthase II: fabF.
* (3R)-3-Hydroxydodecanoyl-[acyl-carrier protein] <=> trans-Dodec-2-enoyl-[acp]. (3R)-3-Hydroxydodecanoyl-[acyl-carrier protein] <=> trans-Dodec-2-enoyl-[acp] + H2O (R04965, EC 4.2.1.59). Catalysed by 3-hydroxyacyl-[acyl-carrier protein] dehydratase / trans-2-decenoyl-[acyl-carrier protein] isomerase: fabA.
* trans-Dodec-2-enoyl-[acp] <=> Dodecanoyl-[acyl-carrier protein]. Dodecanoyl-[acyl-carrier protein] + NAD+ <=> trans-Dodec-2-enoyl-[acp] + NADH + H+ (R04724, EC 1.3.1.9). Catalysed by enoyl-[acyl-carrier protein] reductase I: fabI.
* trans-Dodec-2-enoyl-[acp] <=> Dodecanoyl-[acyl-carrier protein]. Dodecanoyl-[acyl-carrier protein] + NADP+ <=> trans-Dodec-2-enoyl-[acp] + NADPH + H+ (R04725, EC 1.3.1.10). Catalysed by enoyl-[acyl-carrier protein] reductase I: fabI.
* Dodecanoyl-[acyl-carrier protein] + Malonyl-[acyl-carrier protein] <=> 3-Oxotetradecanoyl-[acp]. Dodecanoyl-[acyl-carrier protein] + Malonyl-[acyl-carrier protein] <=> 3-Oxotetradecanoyl-[acp] + CO2 + Acyl-carrier protein (R04726, EC 2.3.1.179, 2.3.1.41). Catalysed by 3-oxoacyl-[acyl-carrier-protein] synthase I: fabB; 3-oxoacyl-[acyl-carrier-protein] synthase II: fabF.
* (3R)-3-Hydroxytetradecanoyl-[acyl-carrier protein] <=> trans-Tetradec-2-enoyl-[acp]. (3R)-3-Hydroxytetradecanoyl-[acyl-carrier protein] <=> trans-Tetradec-2-enoyl-[acp] + H2O (R04568, EC 4.2.1.59). Catalysed by 3-hydroxyacyl-[acyl-carrier protein] dehydratase / trans-2-decenoyl-[acyl-carrier protein] isomerase: fabA.
* trans-Tetradec-2-enoyl-[acp] <=> Tetradecanoyl-[acp]. Tetradecanoyl-[acp] + NAD+ <=> trans-Tetradec-2-enoyl-[acp] + NADH + H+ (R04966, EC 1.3.1.9). Catalysed by enoyl-[acyl-carrier protein] reductase I: fabI.
* trans-Tetradec-2-enoyl-[acp] <=> Tetradecanoyl-[acp]. Tetradecanoyl-[acp] + NADP+ <=> trans-Tetradec-2-enoyl-[acp] + NADPH + H+ (R04967, EC 1.3.1.10). Catalysed by enoyl-[acyl-carrier protein] reductase I: fabI.
* Tetradecanoyl-[acp] + Malonyl-[acyl-carrier protein] <=> 3-Oxohexadecanoyl-[acp]. Tetradecanoyl-[acp] + Malonyl-[acyl-carrier protein] <=> 3-Oxohexadecanoyl-[acp] + CO2 + Acyl-carrier protein (R04968, EC 2.3.1.179, 2.3.1.41). Catalysed by 3-oxoacyl-[acyl-carrier-protein] synthase I: fabB; 3-oxoacyl-[acyl-carrier-protein] synthase II: fabF.
* (3R)-3-Hydroxypalmitoyl-[acyl-carrier protein] <=> trans-Hexadec-2-enoyl-[acp]. (3R)-3-Hydroxypalmitoyl-[acyl-carrier protein] <=> trans-Hexadec-2-enoyl-[acp] + H2O (R04544, EC 4.2.1.59). Catalysed by 3-hydroxyacyl-[acyl-carrier protein] dehydratase / trans-2-decenoyl-[acyl-carrier protein] isomerase: fabA.
* trans-Hexadec-2-enoyl-[acp] <=> Hexadecanoyl-[acp]. Hexadecanoyl-[acp] + NAD+ <=> trans-Hexadec-2-enoyl-[acp] + NADH + H+ (R04969, EC 1.3.1.9). Catalysed by enoyl-[acyl-carrier protein] reductase I: fabI.
* trans-Hexadec-2-enoyl-[acp] <=> Hexadecanoyl-[acp]. Hexadecanoyl-[acp] + NADP+ <=> trans-Hexadec-2-enoyl-[acp] + NADPH + H+ (R04970, EC 1.3.1.10). Catalysed by enoyl-[acyl-carrier protein] reductase I: fabI.
* Palmitoyl-CoA <=> trans-Hexadec-2-enoyl-CoA. Palmitoyl-CoA + FAD <=> trans-Hexadec-2-enoyl-CoA + FADH2 (R01279, EC 1.3.8.7). Catalysed by acyl-CoA dehydrogenase: OK021_20850.
* Tetradecanoyl-CoA <=> trans-Tetradec-2-enoyl-CoA. Tetradecanoyl-CoA + FAD <=> trans-Tetradec-2-enoyl-CoA + FADH2 (R03990, EC 1.3.8.7). Catalysed by acyl-CoA dehydrogenase: OK021_20850.
* Lauroyl-CoA <=> 2-trans-Dodecenoyl-CoA. Lauroyl-CoA + FAD <=> 2-trans-Dodecenoyl-CoA + FADH2 (R03857, EC 1.3.8.7). Catalysed by acyl-CoA dehydrogenase: OK021_20850.
* Decanoyl-CoA <=> trans-Dec-2-enoyl-CoA. Decanoyl-CoA + FAD <=> trans-Dec-2-enoyl-CoA + FADH2 (R04754, EC 1.3.8.7). Catalysed by acyl-CoA dehydrogenase: OK021_20850.
* Octanoyl-CoA <=> trans-Oct-2-enoyl-CoA. Octanoyl-CoA + FAD <=> trans-Oct-2-enoyl-CoA + FADH2 (R03777, EC 1.3.8.7). Catalysed by acyl-CoA dehydrogenase: OK021_20850.
* Hexanoyl-CoA <=> trans-Hex-2-enoyl-CoA. Hexanoyl-CoA + FAD <=> trans-Hex-2-enoyl-CoA + FADH2 (R04751, EC 1.3.8.7). Catalysed by acyl-CoA dehydrogenase: OK021_20850.
* Butanoyl-CoA <=> Crotonoyl-CoA. Butanoyl-CoA + FAD <=> FADH2 + Crotonoyl-CoA (R01175, EC 1.3.8.7). Catalysed by acyl-CoA dehydrogenase: OK021_20850.
* Acetyl-CoA <=> Malonyl-CoA. ATP + Acetyl-CoA + HCO3- <=> ADP + Orthophosphate + Malonyl-CoA (R00742, EC 6.4.1.2). Catalysed by acetyl-CoA carboxylase, biotin carboxylase subunit: accC (OK021_00695); acetyl-CoA carboxylase carboxyl transferase subunit beta: accD (OK021_13180).
* (R)-Methylmalonyl-CoA <=> Succinyl-CoA (R00833, EC 5.4.99.2). Catalysed by methylmalonyl-CoA mutase: scpA (OK021_20435).
* Phosphoenolpyruvate <=> Oxaloacetate. Orthophosphate + Oxaloacetate <=> H2O + Phosphoenolpyruvate + CO2 (R00345, EC 4.1.1.31). Catalysed by phosphoenolpyruvate carboxylase: ppc (OK021_27430).
* Succinate <=> Succinyl-CoA. ATP + Succinate + CoA <=> ADP + Orthophosphate + Succinyl-CoA (R00405, EC 6.2.1.5). Catalysed by succinyl-CoA synthetase alpha subunit: sucD (OK021_04125); succinyl-CoA synthetase beta subunit: sucC (OK021_04120).
* 2-Oxoglutarate <=> L-Glutamate. L-Glutamate + NADP+ + H2O <=> 2-Oxoglutarate + Ammonia + NADPH + H+ (R00248, EC 1.4.1.4). Catalysed by glutamate dehydrogenase (NADP+): gdhA (OK021_13700).
* D-Ribose 5-phosphate <=> D-Ribulose 5-phosphate (R01056, EC 5.3.1.6). Catalysed by ribose 5-phosphate isomerase A: rpiA (OK021_19405).
* 6-(Hydroxymethyl)-7,8-dihydropterin <=> Dihydropteroate. 6-(Hydroxymethyl)-7,8-dihydropterin + 4-Aminobenzoate <=> Dihydropteroate + H2O (R03066, EC 2.5.1.15). Catalysed by dihydropteroate synthase: folP (OK021_14990).
* 6-Hydroxymethyl-7,8-dihydropterin diphosphate <=> Dihydropteroate. 6-Hydroxymethyl-7,8-dihydropterin diphosphate + 4-Aminobenzoate <=> Diphosphate + Dihydropteroate (R03067, EC 2.5.1.15). Catalysed by dihydropteroate synthase: folP.
* Cobalt-sirohydrochlorin <=> Cobalt-factor III. Cobalt-sirohydrochlorin + S-Adenosyl-L-methionine <=> Cobalt-factor III + S-Adenosyl-L-homocysteine (R05808, EC 2.1.1.151). Catalysed by precorrin-2/cobalt-factor-2 C20-methyltransferase: cobI (OK021_10000).
* Pyruvate <=> (S)-2-Acetolactate. (S)-2-Acetolactate + CO2 <=> 2 Pyruvate (R00226, EC 2.2.1.6). Catalysed by acetolactate synthase I/III small subunit: ilvN.
* (S)-2-Acetolactate <=> 3-Hydroxy-3-methyl-2-oxobutanoic acid (R05071, EC 1.1.1.86). Catalysed by ketol-acid reductoisomerase: ilvC.
* 3-Hydroxy-3-methyl-2-oxobutanoic acid => (R)-2,3-Dihydroxy-3-methylbutanoate. (R)-2,3-Dihydroxy-3-methylbutanoate + NADP+ <=> 3-Hydroxy-3-methyl-2-oxobutanoic acid + NADPH + H+ (R04440, EC 1.1.1.86). Catalysed by ketol-acid reductoisomerase: ilvC.
* (S)-2-Acetolactate => (R)-2,3-Dihydroxy-3-methylbutanoate. (R)-2,3-Dihydroxy-3-methylbutanoate + NADP+ <=> (S)-2-Acetolactate + NADPH + H+ (R04439, EC 1.1.1.86). Catalysed by ketol-acid reductoisomerase: ilvC.
* Precorrin 2 <=> Precorrin 3A. S-Adenosyl-L-methionine + Precorrin 2 <=> S-Adenosyl-L-homocysteine + Precorrin 3A + H+ (R03948, EC 2.1.1.130). Catalysed by precorrin-2/cobalt-factor-2 C20-methyltransferase: cobI.
* L-Histidinol <=> L-Histidinal. L-Histidinol + NAD+ <=> L-Histidinal + NADH + H+ (R03012, EC 1.1.1.23). Catalysed by histidinol dehydrogenase: hisD (OK021_11630).
* L-Histidinal <=> L-Histidine. L-Histidinal + H2O + NAD+ <=> L-Histidine + NADH + H+ (R01163, EC 1.1.1.23). Catalysed by histidinol dehydrogenase: hisD.
* Hydroxypyruvate <=> D-Glycerate. D-Glycerate + NAD+ <=> Hydroxypyruvate + NADH + H+ (R01388, EC 1.1.1.81). Catalysed by glyoxylate/hydroxypyruvate/2-ketogluconate reductase: OK021_16055.
* UDP-3-O-(3-hydroxytetradecanoyl)-N-acetylglucosamine <=> UDP-3-O-(3-hydroxytetradecanoyl)-D-glucosamine. UDP-3-O-(3-hydroxytetradecanoyl)-N-acetylglucosamine + H2O <=> UDP-3-O-(3-hydroxytetradecanoyl)-D-glucosamine + Acetate (R04587, EC 3.5.1.108). Catalysed by UDP-3-O-[3-hydroxymyristoyl] N-acetylglucosamine deacetylase: lpxC (OK021_00795).
* UDP-2,3-bis(3-hydroxytetradecanoyl)glucosamine + Lipid X <=> Lipid A disaccharide. UDP-2,3-bis(3-hydroxytetradecanoyl)glucosamine + Lipid X <=> UDP + Lipid A disaccharide (R04606, EC 2.4.1.182). Catalysed by lipid-A-disaccharide synthase: lpxB (OK021_14935).
* Lipid A disaccharide <=> 2,3,2'3'-Tetrakis(3-hydroxytetradecanoyl)-D-glucosaminyl-1,6-beta-D-glucosamine 1,4'-bisphosphate. ATP + Lipid A disaccharide <=> ADP + 2,3,2'3'-Tetrakis(3-hydroxytetradecanoyl)-D-glucosaminyl-1,6-beta-D-glucosamine 1,4'-bisphosphate (R04657, EC 2.7.1.130). Catalysed by tetraacyldisaccharide 4'-kinase: lpxK (OK021_21335).
